34062.31 (emmamglass/PATHGENN): C5-Branched dibasic acid metabolism
Organism: Faucicola osloensis
3 reactions and 2 genes.
The model file names no subsystems; reactions are grouped by the subsystem or pathway that their identifiers have in BiGG, VMH, KEGG or MetaCyc, so a group may be only a fragment of its pathway.
Identifiers like aug:URS_0099 are KEGG genes, often of other species, which seem to stand in for this genome's matching genes.

1. Succinyl-CoA:citramalate CoA-transferase, EC 2.8.3.7
   S-Citramalate + Succinyl-CoA <=> L-Citramalyl-CoA + Succinate  (cytosol)
   Genes: aug:URS_0099

2. Succinyl-CoA:citramalate CoA-transferase, EC 2.8.3.20, 2.8.3.7
   Itaconate + Succinyl-CoA <=> Itaconyl-CoA + Succinate  (cytosol)
   Genes: aug:URS_0099

3. (3S)-Citramalyl-Coa Pyruvate-Lyase (Acetyl-Coa-Forming), EC 4.1.3.24, 4.1.3.25
   L-Citramalyl-CoA <=> Pyruvate + Acetyl-CoA  (cytosol)
   Genes: mos:AXE82_02370

Genes: aug:URS_0099, mos:AXE82_02370